Cyanoamino acid metabolism in Chlamydia trachomatis K/SotonK1
Subsystem of Path2Models BMID000000142382, a genome-scale metabolic model of Chlamydia trachomatis K/SotonK1. It holds 1 reaction and 2 genes.
The model assigns no subsystems; reactions are grouped by the KEGG pathway of their KEGG reaction, so a group may be only a fragment of its pathway. Arrows are two-way because the pipeline did not curate directions.

reaction | equation | compartment | EC | gene rule | PMID
MNXR2619_i: 5,10-Methylenetetrahydrofolate:glycine hydroxymethyltransferase | (6R)-5,10-methylenetetrahydrofolate + H2O + glycine ⇌ L-serine + (6S)-5,6,7,8-tetrahydrofolate | intracellular | 2.1.2.1 | SOTONK1_00455 or MetaCyc_GJU4_458_MONOMER | -